One carbon pool by folate - Paenibacillus sp. Cedars
KEGG pathway pacu00670
Organism: Paenibacillus sp. Cedars (Prokaryotes > Bacteria > Bacilli > Paenibacillus)
Genes are placed on KEGG's reference pathway by orthology. The organism may not use every step.
Only part of this genome's gene assignments is listed here.
Class: Metabolism > Metabolism of cofactors and vitamins

Reactions
  5,10-Methenyltetrahydrofolate => Tetrahydrofolate. 5'-Phosphoribosylglycinamide + 5,10-Methenyltetrahydrofolate + H2O <=> 5'-Phosphoribosyl-N-formylglycinamide + Tetrahydrofolate (R04326, EC 2.1.2.2). Catalysed by phosphoribosylglycinamide formyltransferase 1: B9D94_24235.
  10-Formyltetrahydrofolate <=> Tetrahydrofolate. 10-Formyltetrahydrofolate + 5'-Phosphoribosylglycinamide <=> Tetrahydrofolate + 5'-Phosphoribosyl-N-formylglycinamide (R04325, EC 2.1.2.2). Catalysed by phosphoribosylglycinamide formyltransferase 1: B9D94_24235.
